Path2Models BMID000000140239: Propanoate metabolism
Organism: Pseudomonas fluorescens (strain Pf-5 / ATCC BAA-477)
22 reactions and 38 genes.
The model assigns no subsystems; reactions are grouped by the KEGG pathway of their KEGG reaction, so a group may be only a fragment of its pathway. Arrows are two-way because the pipeline did not curate directions.

reaction | equation | compartment | EC | gene rule | PMID
Acetyl-CoA:acetyl-CoA C-acetyltransferase | CoA + acetoacetyl-CoA(4-) <=> 2 acetyl-CoA(4-) | intracellular | 2.3.1.16, 2.3.1.9 | PFL_0706 or PFL_1478 or PFL_1835 or PFL_2321 or PFL_2942 or PFL_3066 or PFL_3644 or PFL_4330 or PFL_5283 | -
Acetyl-CoA:carbon-dioxide ligase (ADP-forming) | H(+) + malonyl-CoA(5-) + ADP + phosphate <=> acetyl-CoA(4-) + ATP + bicarbonate | intracellular | 6.4.1.2 | PFL_0671 or PFL_0672 or PFL_1192 or PFL_2073 or PFL_4549 | -
3-Oxopropanoate:NAD+ oxidoreductase (decarboxylating, CoA-acetylating) | CoA + 3-oxopropanoate + NAD(+) <=> NADH(2-) + CO(2) + acetyl-CoA(4-) | intracellular | 1.2.1.-, 1.2.1.18, 1.2.1.27 | PFL_0734 or PFL_0747 | -
3-Oxopropanoate:NADP+ oxidoreductase (decarboxylating, CoA-acetylating) | CO(2) + acetyl-CoA(4-) + NADPH <=> CoA + 3-oxopropanoate + NADP(+) | intracellular | 1.2.1.-, 1.2.1.18 | PFL_0734 or PFL_0747 | -
L-Alanine:3-oxopropanoate aminotransferase | 3-oxopropanoate + L-alanine zwitterion <=> beta-alanine zwitterion + pyruvate | intracellular | 2.6.1.18 | PFL_0733 | -
beta-alanine:2-oxoglutarate aminotransferase | 3-oxopropanoate + L-glutamate <=> beta-alanine zwitterion + 2-oxoglutarate | intracellular | 2.6.1.19, 2.6.1.55 | PFL_0733 | -
(2S,3R)-3-hydroxybutane-1,2,3-tricarboxylate pyruvate-lyase (succinate-forming) | pyruvate + succinate(2-) <=> (2S,3R)-3-hydroxybutane-1,2,3-tricarboxylate | intracellular | 4.1.3.30 | PFL_1861 | -
(2S,3R)-3-Hydroxybutane-1,2,3-tricarboxylate hydro-lyase | (2S,3R)-3-hydroxybutane-1,2,3-tricarboxylate <=> (Z)-but-2-ene-1,2,3-tricarboxylate + H2O | intracellular | 4.2.1.99 | PFL_2633 | -
2-Hydroxybutane-1,2,3-tricarboxylate hydro-lyase | (2R,3S)-2-methylcitrate <=> (Z)-but-2-ene-1,2,3-tricarboxylate + H2O | intracellular | 4.2.1.79 | PFL_1865 | -
3-oxopropanoate:NADP+ oxidoreductase (CoA-malonylating) | H(+) + malonyl-CoA(5-) + NADPH <=> CoA + 3-oxopropanoate + NADP(+) | intracellular | 1.2.1.-, 1.2.1.18, 1.2.1.75 | PFL_0734 or PFL_0747 | -
(S)-Methylmalonate semialdehyde:NAD+ oxidoreductase (CoA-propanoylating) | CoA + NAD(+) + (S)-methylmalonate semialdehyde <=> NADH(2-) + CO(2) + propionyl-CoA(4-) | intracellular | 1.2.1.27 | PFL_0734 or PFL_0747 | -
3-Oxopropanoate:NAD+ oxidoreductase (decarboxylating, CoA-acetylating) | H(+) + NADH(2-) + (R)-methylmalonyl-CoA(5-) <=> CoA + NAD(+) + (S)-methylmalonate semialdehyde | intracellular | 1.2.1.18 | PFL_0734 or PFL_0747 | -
propanoyl-CoA:phosphate propanoyltransferase | CoA + propanoyl phosphate <=> propionyl-CoA(4-) + phosphate | intracellular | 2.3.1.8, 2.3.1.n10 | PFL_0938 | -
Propionyladenylate:CoA propionyltransferase | H(+) + AMP + propionyl-CoA(4-) <=> CoA + propanoyl-AMP(1-) | intracellular | 6.2.1.1, 6.2.1.17 | PFL_3068 or PFL_4522 or PFL_5281 | -
ATP:propanoate adenylyltransferase | H(+) + ATP + propionate <=> diphosphate(3-) + propanoyl-AMP(1-) | intracellular | 2.8.3.1, 6.2.1.1, 6.2.1.17 | PFL_3068 or PFL_4522 or PFL_5281 | -
propanoyl-CoA:oxaloacetate C-propanoyltransferase (thioester-hydrolysing, 1-carboxyethyl-forming) | H2O + oxaloacetate + propionyl-CoA(4-) <=> H(+) + (2R,3S)-2-methylcitrate + CoA | intracellular | 2.3.3.5, 4.1.3.31 | PFL_1862 | -
Propanoyl-CoA:(acceptor) 2,3-oxidoreductase | Electron-transferring flavoprotein + propionyl-CoA(4-) <=> a reduced electron-transfer flavoprotein + acryloyl-CoA(4-) | intracellular | 1.3.8.7, 1.3.99.3 | PFL_1908 or PFL_2648 or PFL_3931 or PFL_5084 | -
3-Hydroxypropionyl-CoA hydro-lyase | H2O + acryloyl-CoA(4-) <=> 3-hydroxypropanoyl-CoA(4-) | intracellular | 4.2.1.116, 4.2.1.17 | PFL_1836 or PFL_1840 or PFL_1940 or PFL_3064 or PFL_3267 | -
glycerone-phosphate phosphate-lyase (methylglyoxal-forming) | methylglyoxal + phosphate <=> glycerone phosphate | intracellular | 4.2.3.3 | PFL_4624 | -
1-aminocyclopropane-1-carboxylate aminohydrolase (isomerizing) | NH4(+) + 2-oxobutanoate <=> 1-aminocyclopropanecarboxylic acid zwitterion + H2O | intracellular | 3.5.99.7 | PFL_3968 | -
Succinate:CoA ligase (ADP-forming) | ADP + phosphate + succinyl-CoA(5-) <=> CoA + succinate(2-) + ATP | intracellular | 6.2.1.4, 6.2.1.5 | PFL_1721 or PFL_1722 | -
Succinate:CoA ligase (GDP-forming) | H(+) + CoA + succinate(2-) + GTP <=> GDP(2-) + phosphate + succinyl-CoA(5-) | intracellular | 6.2.1.4 | PFL_1721 or PFL_1722 | -

Genes: PFL_1721, PFL_1722, PFL_0706, PFL_1478, PFL_1835, PFL_2321, PFL_2942, PFL_3066, PFL_3644, PFL_4330, PFL_5283, PFL_0671, PFL_0672, PFL_1192, PFL_2073, PFL_4549, PFL_0734, PFL_0747, PFL_1836, PFL_1840, PFL_1940, PFL_3064, PFL_3267, PFL_0733, PFL_4624, PFL_0938, PFL_1865, PFL_2633, PFL_3068, PFL_4522, PFL_5281, PFL_1861, PFL_1862, PFL_1908, PFL_2648, PFL_3931, PFL_5084, PFL_3968